BR_RA_Cellulose (itsamit/BovineGut): genome-scale metabolic model of an organism or community that the file does not name
File BR_RA_Cellulose.sbml in the GitHub repository itsamit/BovineGut.

The model has 2320 reactions, 2434 metabolites and 1003 genes. Metabolites by compartment: c0ra 1206, c0br 1041, extracellular space 182, cytosol 5.
The model file names no subsystems; reactions are grouped by the subsystem or pathway that their identifiers have in BiGG, VMH, KEGG or MetaCyc, so a group may be only a fragment of its pathway.

Subsystems (reactions, genes):
- Reactions with no subsystem: 744, 411
- Transport: 159, 66
- Exchange and demand reactions: 97, 0
- Purine metabolism: 87, 67
- Fatty acid biosynthesis: 78, 17
- Pyrimidine metabolism: 62, 59
- Glycine, serine and threonine metabolism: 48, 53
- Porphyrin and chlorophyll metabolism: 41, 11
- Arginine and proline metabolism: 40, 29
- Phenylalanine, tyrosine and tryptophan biosynthesis: 39, 28
- Cysteine and methionine metabolism: 37, 37
- Glycolysis / Gluconeogenesis: 33, 34
- Histidine metabolism: 28, 27
- Terpenoid backbone biosynthesis: 27, 17
- Alanine, aspartate and glutamate metabolism: 27, 42
- Nicotinate and nicotinamide metabolism: 26, 25
- Folate biosynthesis: 25, 15
- Starch and sucrose metabolism: 25, 32
- Pantothenate and CoA biosynthesis: 25, 15
- Ubiquinone and other terpenoid-quinone biosynthesis: 23, 13
- Valine, leucine and isoleucine biosynthesis: 22, 11
- Citrate cycle (TCA cycle): 20, 10
- Pentose and glucuronate interconversions: 20, 20
- One carbon pool by folate: 20, 14
- Amino sugar and nucleotide sugar metabolism: 20, 26
- Galactose metabolism: 20, 23
- Lysine biosynthesis: 18, 8
- Pentose phosphate pathway: 18, 24
- Lipopolysaccharide biosynthesis: 17, 2
- Propanoate metabolism: 16, 15
- Thiamine metabolism: 15, 9
- Peptidoglycan biosynthesis: 14, 12
- Glycerophospholipid metabolism: 14, 13
- Vitamin B6 metabolism: 14, 13
- Naphthalene degradation: 14, 6
- Anthocyanin biosynthesis: 12, 4
- Riboflavin metabolism: 12, 9
- Fatty acid elongation: 12, 2
- Fructose and mannose metabolism: 11, 11
- Valine, leucine and isoleucine degradation: 11, 5
- Glutathione metabolism: 11, 11
- Streptomycin biosynthesis: 10, 15
- Glyoxylate and dicarboxylate metabolism: 10, 14
- Pyruvate metabolism: 9, 12
- Taurine and hypotaurine metabolism: 8, 10
- Phenylalanine metabolism: 8, 9
- Retinol metabolism: 8, 6
- D-Glutamine and D-glutamate metabolism: 8, 5
- beta-Alanine metabolism: 8, 11
- Primary bile acid biosynthesis: 8, 3
- Tryptophan metabolism: 7, 3
- Geraniol degradation: 7, 3
- Steroid biosynthesis: 7, 1
- Sphingolipid metabolism: 6, 18
- Ascorbate and aldarate metabolism: 6, 9
- Inositol phosphate metabolism: 6, 6
- Carbon fixation in photosynthetic organisms: 6, 7
- Drug metabolism - cytochrome P450: 6, 4
- Tyrosine metabolism: 6, 6
- 6-hydroxymethyl-dihydropterin diphosphate biosynthesis II (Methanocaldococcus): 6, 0
- Lysine degradation: 5, 4
- Methane metabolism: 5, 8
- Chloroalkane and chloroalkene degradation: 5, 7
- Butanoate metabolism: 5, 12
- Atrazine degradation: 5, 6
- Drug metabolism - other enzymes: 5, 6
- Limonene and pinene degradation: 4, 2
- Isoquinoline alkaloid biosynthesis: 4, 2
- Ether lipid metabolism: 4, 3
- superpathway of chorismate metabolism: 4, 2
- Polycyclic aromatic hydrocarbon degradation: 4, 2
- Fatty Acid Degradation: 4, 6
- D-Alanine metabolism: 4, 2
- Carotenoid biosynthesis: 4, 2
- Zeatin biosynthesis: 4, 2
- long-chain fatty acid activation: 4, 9
- Carbon fixation pathways in prokaryotes: 3, 4
- sophoraflavanone G biosynthesis: 3, 3
- Cyanoamino acid metabolism: 3, 3
- Glycerolipid metabolism: 3, 5
- Glycosphingolipid biosynthesis - ganglio series: 3, 11
- superpathway of branched chain amino acid biosynthesis: 3, 0
- Nitrogen metabolism: 3, 2
- alpha-Linolenic acid metabolism: 3, 1
- S-adenosyl-L-methionine cycle I: 2, 2
- superpathway of purines degradation in plants: 2, 2
- (aminomethyl)phosphonate degradation: 2, 2
- Phosphonate and phosphinate metabolism: 2, 2
- pyruvate fermentation to opines: 2, 2
- fructan biosynthesis: 2, 3
- citrate lyase activation: 2, 2
- Clavulanic acid biosynthesis: 2, 3
- succinoglycan biosynthesis: 2, 4
- superpathway of phospholipid biosynthesis II (plants): 2, 4
- ATP biosynthesis: 2, 10
- Caprolactam degradation: 2, 2
- lactose degradation II: 2, 10
- aerobic respiration I (cytochrome c): 2, 3
- Metabolism of xenobiotics by cytochrome P450: 2, 4
- Benzoate degradation: 2, 3
- L-lysine biosynthesis V: 2, 2
- Sesquiterpenoid and triterpenoid biosynthesis: 2, 2
- Lipid A-core biosynthesis (E. coli K-12): 2, 0
- superpathway of ergosterol biosynthesis I: 2, 0
- L-leucine degradation I: 2, 0
- S-methyl-5-thio-alpha-D-ribose 1-phosphate degradation II: 2, 0
- Biosynthesis of 12-, 14- and 16-membered macrolides: 2, 1
- Arachidonic acid metabolism: 2, 2
- Aminobenzoate degradation: 2, 2
- methylglyoxal degradation VI: 1, 1
- kievitone detoxification: 1, 1
- L-proline biosynthesis II (from arginine): 1, 1
- glycerol degradation I: 1, 1
- Lipoic acid metabolism: 1, 2
- Flavone and flavonol biosynthesis: 1, 2
- heterolactic fermentation: 1, 1
- 4-hydroxyphenylacetate degradation: 1, 1
- dibenzothiophene desulfurization: 1, 1
- pentose phosphate pathway (oxidative branch) I: 1, 1
- superpathway of pentose and pentitol degradation: 1, 1
- L-isoleucine degradation I: 1, 0
- heptadecane biosynthesis: 1, 0
- D-arabinose degradation II: 1, 0
- superpathway of purine nucleotides de novo biosynthesis II: 1, 0
- Biosynthesis of siderophore group nonribosomal peptides: 1, 2
- superpathway of (Kdo)2-lipid A biosynthesis: 1, 1
- 2-deoxy-D-glucose 6-phosphate degradation: 1, 1
- Xylene degradation: 1, 1
- Indole alkaloid biosynthesis: 1, 1
- rubber biosynthesis: 1, 1
- Polyketide sugar unit biosynthesis: 1, 1
- Biotin metabolism: 1, 1
- Penicillin and cephalosporin biosynthesis: 1, 1
- Toluene degradation: 1, 1
- ophiobolin F biosynthesis: 1, 1
- sedoheptulose bisphosphate bypass: 1, 3
- L-cysteine degradation III: 1, 1
- Monoterpenoid biosynthesis: 1, 1
- 2'-deoxymugineic acid phytosiderophore biosynthesis: 1, 3
- enterobacterial common antigen biosynthesis: 1, 0
- poly(ribitol phosphate) wall teichoic acid biosynthesis I (B. subtilis): 1, 0
- L-methionine biosynthesis II (plants): 1, 0
- iron reduction and absorption: 1, 0

Biomass reaction GramNegativeBiomass auto biomass: 0.120677 L-Tyrosine + 0.00309647 Zn2+ + DNA replication + 0.0160207 dGTP + 0.154519 L-Phenylalanine + 0.0841036 CTP + 0.010648 Anteisoheptadecanoylcardiolipin (B. subtilis) + 0.135407 GTP + 0.00309647 Mn2+ + 0.200831 L-Asparagine + 0.00309647 Mg + 0.0472019 L-Tryptophan + RNA transcription + 0.00309647 Cu2+ + 0.0908319 UTP + 0.00309647 TPP + 0.375389 L-Leucine + 0.00309647 Cl- + 0.0160207 dCTP + 0.00309647 NAD + 0.00309647 Pyridoxal phosphate + 0.00309647 FAD + 0.00309647 Fe2+ + Protein biosynthesis + 0.00309647 5-Methyltetrahydrofolate + 0.352233 L-Valine + 0.427934 L-Alanine + 0.00309647 Ca2+ + 0.241799 L-Isoleucine + 0.00309647 S-Adenosyl-L-methionine + 0.00309647 Siroheme + 0.00309647 fe3 + 0.010648 Diisoheptadecanoylphosphatidylglycerol + 0.0160207 TTP + 0.010648 Diisoheptadecanoylphosphatidylethanolamine + 0.00309647 Co2+ + 0.00309647 CoA + 0.00309647 Riboflavin + 0.00309647 NADP + 0.010648 Isoheptadecanoylcardiolipin (B. subtilis) + 0.00309647 ACP + 0.0792636 L-Histidine + 0.211073 L-Threonine + 0.00309647 GSH + 0.00309647 10-Formyltetrahydrofolate + 0.00309647 K+ + 0.010648 Phosphatidylglycerol dioctadecanoyl + 0.50987 Glycine + 0.0160207 dATP + 0.200831 L-Aspartate + 0.127801 L-Methionine + 0.010648 Stearoylcardiolipin (B. subtilis) + 0.00309647 Heme + 0.010648 Dianteisoheptadecanoylphosphatidylglycerol + 0.010648 Dianteisoheptadecanoylphosphatidylethanolamine + 0.00309647 Putrescine + 0.00309647 Sulfate + 0.0761465 L-Cysteine + 0.0250106 core oligosaccharide lipid A + 0.179456 L-Serine + 0.184355 L-Proline + 40.1102 ATP + 0.00309647 Calomide + 0.0250106 Bactoprenyl diphosphate + 35.5403 H2O + 0.246697 L-Arginine + 0.219088 L-Glutamate + 0.285438 L-Lysine + 0.219088 L-Glutamine + 0.00309647 Tetrahydrofolate => Biomass + 0.00309647 Cobinamide + 0.00309647 Dimethylbenzimidazole + 40 ADP + 0.484601 PPi + 0.00309647 apo-ACP + 40 H+

Biomass reaction GramPositiveBiomass auto biomass: 0.00180606 Stearoyllipoteichoic acid (n=24), linked, glucose substituted + DNA replication + 0.00180606 tcam + 0.00858713 phosphatidylethanolamine dioctadecanoyl + 41.2914 ATP + 0.00180606 Anteisoheptadecanoyllipoteichoic acid (n=24), linked, N-acetyl-D-glucosamine + 0.186842 L-Threonine + 0.00180606 Stearoyllipoteichoic acid (n=24), linked, N-acetyl-D-glucosamine + 0.267561 L-Alanine + 0.00180606 glycerol teichoic acid (n=45), linked, glucose substituted + 0.00180606 Isoheptadecanoyllipoteichoic acid (n=24), linked, D-alanine substituted + 0.00180606 glycerol teichoic acid (n=45), linked, D-ala substituted + 0.0282247 UTP + RNA transcription + 0.00180606 Isoheptadecanoyllipoteichoic acid (n=24), linked, N-acetyl-D-glucosamine + 0.00793966 Sulfate + 0.00793966 Mg + 0.00793966 ACP + 0.00180606 glycerol teichoic acid (n=45), linked, unsubstituted + 0.00180606 Anteisoheptadecanoyllipoteichoic acid (n=24), linked, unsubstituted + 0.00793966 10-Formyltetrahydrofolate + 0.34746 L-Leucine + 0.00793966 Cl- + 0.307716 L-Valine + 0.0134367 dCTP + 0.0134367 dGTP + 0.00793966 NAD + 0.00793966 Calomide + 0.0134367 dATP + 0.00793966 NADP + Protein biosynthesis + 0.148326 L-Asparagine + 0.00858713 Diisoheptadecanoylphosphatidylglycerol + 0.00793966 Co2+ + 0.00180606 Isoheptadecanoyllipoteichoic acid (n=24), linked, unsubstituted + 0.00180606 Stearoyllipoteichoic acid (n=24), linked, D-alanine substituted + 0.00858713 Dianteisoheptadecanoylphosphatidylglycerol + 0.00858713 Dianteisoheptadecanoylphosphatidylethanolamine + 0.00180606 Anteisoheptadecanoyllipoteichoic acid (n=24), linked, glucose substituted + 0.00858713 Isoheptadecanoylcardiolipin (B. subtilis) + 0.00858713 Diisoheptadecanoylphosphatidylethanolamine + 0.00793966 GSH + 0.00858713 Stearoylcardiolipin (B. subtilis) + 0.00180606 Stearoyllipoteichoic acid (n=24), linked, unsubstituted + 0.00793966 Cu2+ + 0.00180606 Anteisoheptadecanoyllipoteichoic acid (n=24), linked, D-alanine substituted + 0.00180606 Isoheptadecanoyllipoteichoic acid (n=24), linked, glucose substituted + 0.00180606 Peptidoglycan polymer (n subunits) + 0.00793966 5-Methyltetrahydrofolate + 0.00793966 CoA + 0.00793966 S-Adenosyl-L-methionine + 0.00793966 Mn2+ + 0.00793966 K+ + 0.00793966 fe3 + 0.00793966 Fe2+ + 0.00793966 Heme + 0.00793966 FAD + 0.00180606 Bactoprenyl diphosphate + 0.00793966 Putrescine + 0.00793966 Ca2+ + 0.148326 L-Aspartate + 0.00858713 Anteisoheptadecanoylcardiolipin (B. subtilis) + 0.193398 L-Arginine + 0.261005 L-Glutamine + 0.216753 L-Serine + 0.270429 L-Isoleucine + 0.00793966 Riboflavin + 0.00858713 Phosphatidylglycerol dioctadecanoyl + 0.0134367 TTP + 0.261005 L-Glutamate + 0.00793966 Pyridoxal phosphate + 0.00793966 Siroheme + 0.113498 L-Methionine + 0.409331 Glycine + 0.00793966 Tetrahydrofolate + 0.0424026 GTP + 0.0544956 L-Tryptophan + 0.11104 L-Tyrosine + 0.176189 L-Phenylalanine => Biomass + 45.257 H+ + 0.00793966 Dimethylbenzimidazole + 0.00793966 Cobinamide + 0.00722423 Peptidoglycan polymer (n-1 subunits) + 0.00793966 apo-ACP + 41.2491 Phosphate + 45.354 H2O + 41.257 ADP